Citric acid cycle in Staphylococcus epidermidis VCU128
Subsystem of AGORA2 Staphylococcus epidermidis VCU128, a genome-scale metabolic model of Staphylococcus epidermidis VCU128, version 2.01. It holds 22 reactions and 31 genes.

- Citrate ⇌ cis-Aconitate + H2O in the cytosol. aconitase (half-reaction A, Citrate hydro-lyase) (EC 4.2.1.3), encoded by unknown gene and (SEVCU128_RS06960 or WP_002490246.1).
- cis-Aconitate + H2O ⇌ Isocitrate in the cytosol. aconitase (half-reaction B, Isocitrate hydro-lyase) (EC 4.2.1.3), encoded by unknown gene and (WP_002490246.1 or SEVCU128_RS06960).
- Isocitrate + NAD+ → 2-Oxoglutarate + CO2 + NADH in the cytosol. isocitrate dehydrogenase NAD irreversible, no gene assigned.
- CO2 + Reduced ferredoxin + Succinyl-CoA ⇌ 2-Oxoglutarate + CoA + Oxidized ferredoxin + H+ in the cytosol. 2-oxoglutarate synthase (rev) (EC 1.2.7.3), encoded by 904344.3.39_15.peg or 904344.3.40_14.peg.
- 2-Oxoglutarate + H+ + Thiamine diphosphate → 3-Carboxy-1-hydroxypropyl-ThPP + CO2 in the cytosol. 2-oxoglutarate dehydrogenase (EC 1.2.4.2), encoded by 904344.3.129_12.peg or 904344.3.130_11.peg.
- 3-Carboxy-1-hydroxypropyl-ThPP + lipoamide ⇌ S-Succinyldihydrolipoamide + Thiamine diphosphate in the cytosol. 3-Carboxy-1-hydroxypropyl-ThPP:lipoamide (EC 1.2.4.2), encoded by 904344.3.129_12.peg or 904344.3.130_11.peg.
- Isocitrate + NADP+ → 2-Oxoglutarate + CO2 + NADPH in the cytosol. Isocitrate Dehydrogenase (NADP) (EC 1.1.1.42), encoded by 904344.3.588_7.peg.
- Citrate + CoA + H+ ⇌ Acetyl-CoA + H2O + Oxaloacetate in the cytosol. Oxaloacetate synthase, reversible (EC 2.3.3.1, 2.3.3.3, 4.1.3.7), encoded by 904344.3.589.peg.
- L-malate + NAD+ ⇌ H+ + NADH + Oxaloacetate in the cytosol. Malate Dehydrogenase (EC 1.1.1.299, 1.1.1.37), encoded by 904344.3.2321_38.peg.
- ITP(3-) + Oxaloacetate → CO2 + IDP(3-) + Phosphoenolpyruvate in the cytosol. ITP oxaloacetate carboxy lyase adding ITP phosphoenolpyruvate forming, irreversible, encoded by SEVCU128_RS04015 or WP_002446253.1.
- ATP + Oxaloacetate → ADP + CO2 + Phosphoenolpyruvate in the cytosol. phosphoenolpyruvate carboxykinase (EC 4.1.1.49), encoded by 904344.3.457_20.peg.
- FADH2 + Ubiquinone-8 ⇌ FAD + Ubiquinol-8 in the cytosol. succinate dehyrdogenase (EC 1.3.99.1), encoded by ((WP_002446213.1 or SEVCU128_RS03780) and SEVCU128_RS03785) or SEVCU128_RS03775.
- Fumarate + Ubiquinol-8 → Ubiquinone-8 + Succinate in the cytosol. fumarate reductase (EC 1.3.99.1), no gene assigned.
- FAD + Succinate → FADH2 + Fumarate in the cytosol. succinate dehydrogenase, encoded by SEVCU128_RS03775 and SEVCU128_RS03785 and (WP_002446213.1 or SEVCU128_RS03780).
- Fumarate + H2O ⇌ L-malate in the cytosol. Fumarase (EC 4.2.1.2), encoded by 904344.3.501_36.peg.
- FAD + L-malate → FADH2 + Oxaloacetate in the cytosol. (S)-Malate:FAD oxidoreductase, irreversible, encoded by WP_002458449.1 or SEVCU128_RS02845 or SEVCU128_RS05050 or WP_002490669.1 or WP_002458072.1 or SEVCU128_RS08250 or SEVCU128_RS04675.
- L-malate + Ubiquinone-8 → Oxaloacetate + Ubiquinol-8 in the cytosol. Malate dehydrogenase (ubiquinone 8 as acceptor) (EC 1.1.5.4), encoded by 904344.3.1416_40.peg or 904344.3.1816_40.peg.
- L-malate + Menaquinone 8 → Menaquinol 8 + Oxaloacetate in the cytosol. Malate dehydrogenase (menaquinone 8 as acceptor) (EC 1.1.5.4), encoded by 904344.3.1416_40.peg or 904344.3.1816_40.peg.
- Ubiquinone-8 + Succinate → Fumarate + Ubiquinol-8 in the cytosol. succinate dehydrogenase (irreversible) (EC 1.3.5.2), encoded by 904344.3.1607_28.peg or 904344.3.1608_27.peg or 904344.3.1609_32.peg.
- Menaquinone 8 + Succinate → Fumarate + Menaquinol 8 in the cytosol. succinate dehydrogenase (irreversible) (menaquinone8), encoded by 904344.3.1607_28.peg or 904344.3.1608_27.peg or 904344.3.1609_32.peg.
- ATP + CoA + Succinate ⇌ ADP + phosphate + Succinyl-CoA in the cytosol. succinyl-CoA synthetase (ADP-forming) (EC 6.2.1.5), encoded by 904344.3.82_20.peg or 904344.3.83_21.peg.
- dihydrolipoamide + Succinyl-CoA → S-Succinyldihydrolipoamide + CoA in the cytosol. succinyl-CoA:enzyme N6-(dihydrolipoyl)lysine S-succinyltransferase, irreversible, encoded by 904344.3.129_12.peg or 904344.3.130_11.peg.